Path2Models BMID000000142150: Pentose and glucuronate interconversions
Organism: Deinococcus peraridilitoris (strain DSM 19664 / LMG 22246 / CIP 109416 / KR-200)
8 reactions and 8 genes.
The model assigns no subsystems; reactions are grouped by the KEGG pathway of their KEGG reaction, so a group may be only a fragment of its pathway. Arrows are two-way because the pipeline did not curate directions.

1. D-Ribulose-5-phosphate 3-epimerase, EC 5.1.3.1
   D-xylulose 5-phosphate(2-) ⇌ D-ribulose 5-phosphate(2-)  (intracellular)
   Genes: Deipe_0256

2. ATP:D-ribulose 5-phosphotransferase, EC 2.7.1.16, 2.7.1.47
   H(+) + D-ribulose 5-phosphate(2-) + ADP ⇌ ATP + D-Ribulose  (intracellular)
   Genes: Deipe_0761

3. L-Arabinose aldose-ketose-isomerase, EC 5.3.1.4
   L-arabinopyranose ⇌ L-Ribulose  (intracellular)
   Genes: Deipe_0763

4. ATP:L-ribulose 5-phosphotransferase, EC 2.7.1.16
   H(+) + ADP + L-ribulose 5-phosphate(2-) ⇌ L-Ribulose + ATP  (intracellular)
   Genes: Deipe_0761

5. L-ribulose-5-phosphate 4-epimerase, EC 5.1.3.4
   D-xylulose 5-phosphate(2-) ⇌ L-ribulose 5-phosphate(2-)  (intracellular)
   Genes: Deipe_0762

6. ATP:D-xylulose 5-phosphotransferase, EC 2.7.1.17
   H(+) + D-xylulose 5-phosphate(2-) + ADP ⇌ ATP + D-Xylulose  (intracellular)
   Genes: Deipe_1236 or Deipe_1361

7. D-xylose aldose-ketose-isomerase, EC 5.3.1.5
   D-xylose ⇌ D-Xylulose  (intracellular)
   Genes: Deipe_1237

8. UDP-glucose:NAD+ 6-oxidoreductase, EC 1.1.1.22
   H2O + UDP-D-glucose(2-) + 2 NAD(+) ⇌ 3 H(+) + 2 NADH(2-) + UDP-alpha-D-glucuronate(3-)  (intracellular)
   Genes: Deipe_4142